# De Novo Triacylglycerol Biosynthesis TG(16:1(9Z)/20:5(5Z,8Z,11Z,14Z,17Z)/22:5(7Z,10Z,13Z,16Z,19Z)) (SMP0089764, PW090784)

Organism: Rattus norvegicus
Category: Metabolic
Propagated by homology from PW022500

## Reactions
1. NADH + Dihydroxyacetone phosphate + Hydrogen Ion => NAD + Glycerol 3-phosphate; catalysed by Glycerol-3-phosphate dehydrogenase [NAD(+)], cytoplasmic (Gpd1l)
2. Palmitoleyl-CoA + Glycerol 3-phosphate => Coenzyme A + LPA(16:1(9Z)/0:0); catalysed by Glycerol-3-phosphate acyltransferase 2, mitochondrial (Gpat2)
3. Transport: LPA(16:1(9Z)/0:0) [Mitochondrial Outer Membrane] => LPA(16:1(9Z)/0:0) [Endoplasmic Reticulum Membrane]
4. Eicosapentaenoyl-CoA + LPA(16:1(9Z)/0:0) => Coenzyme A + PA(16:1(9Z)/20:5(5Z,8Z,11Z,14Z,17Z)); catalysed by 1-acylglycerol-3-phosphate O-acyltransferase 1
5. Water + PA(16:1(9Z)/20:5(5Z,8Z,11Z,14Z,17Z)) => DG(16:1(9Z)/20:5(5Z,8Z,11Z,14Z,17Z)/0:0) + Phosphate; catalysed by Lipin 2
6. Clupanodonoyl-CoA + DG(16:1(9Z)/20:5(5Z,8Z,11Z,14Z,17Z)/0:0) => Coenzyme A + TG(16:1(9Z)/20:5(5Z,8Z,11Z,14Z,17Z)/22:5(7Z,10Z,13Z,16Z,19Z)); catalysed by Diacylglycerol O-acyltransferase (Dgat1)

## Linked pathways
Glycolysis via Dihydroxyacetone phosphate

## Proteins
Glycerol-3-phosphate dehydrogenase [NAD(+)] (Gpd1l, D3ZAP9); Glycerol-3-phosphate acyltransferase 2, mitochondrial (Gpat2, D3ZI76); 1-acylglycerol-3-phosphate O-acyltransferase 1; Lipin 2; Diacylglycerol O-acyltransferase 1 (Dgat1, Q9ERM3)

## Metabolites
Clupanodonoyl-CoA; Coenzyme A; DG(16:1(9Z)/20:5(5Z,8Z,11Z,14Z,17Z)/0:0); Dihydroxyacetone phosphate; Eicosapentaenoyl-CoA; Glycerol 3-phosphate; Hydrogen Ion; LPA(16:1(9Z)/0:0); NAD; NADH; PA(16:1(9Z)/20:5(5Z,8Z,11Z,14Z,17Z)); Palmitoleyl-CoA; Phosphate; TG(16:1(9Z)/20:5(5Z,8Z,11Z,14Z,17Z)/22:5(7Z,10Z,13Z,16Z,19Z)); Water

## Description
A triglyceride (TG, triacylglycerol, TAG, or triacylglyceride) is an ester derived from glycerol and three fatty acids. Triglycerides are the main constituents of body fat in humans and other animals, as well as vegetable fat. They are also present in the blood to enable the bidirectional transference of adipose fat and blood glucose from the liver, and are a major component of human skin oils (Wikipedia). De novo biosynthesis of triglycerides is also known as the phosphatidic acid pathway, and it is mainly associated with the liver and adipose tissue. All membrane-localized enzymes are coloured dark green in the image. First, dihydroxyacetone phosphate (or glycerone phosphate) from glycolysis is used by the cytosolic enzyme glycerol-3-phosphate dehydrogenase [NAD(+)] to synthesize sn-glycerol 3-phosphate. Second, the mitochondrial outer membrane enzyme glycerol-3-phosphate acyltransferase esterifies an acyl-group to the sn-1 position of sn-glycerol 3-phosphate to form 1-acyl-sn-glycerol 3-phosphate (lysophosphatidic acid or LPA). The next three steps are localized to the endoplasmic reticulum membrane. The enzyme 1-acyl-sn-glycerol-3-phosphate acyltransferase converts LPA into phosphatidic acid (1,2-diacyl-sn-glycerol 3-phosphate) by esterifying an acyl-group to the sn-2 position of the glycerol backbone. Next, magnesium-dependent phosphatidate phosphatase catalyzes the conversion of phosphatidic acid into diacylglycerol. Last, the enzyme diacylglycerol O-acyltransferase synthesizes triacylglycerol from diacylglycerol and a fatty acyl-CoA.